consensus_com (YunliEricHsieh/IMIC): Reactions with no subsystem (part 9 of 167)
Organism: an organism or community that the file does not name
47517 reactions and 12005 genes.

- H+ + 2 Hydroxybutane 1 2 4 tricarboxylate + CoA => Acetyl-CoA + 2-Oxoglutarate + H2O in the cytosol_14. AACT; acetyl-CoA:2-oxoglutarate C-acetyltransferase (thioester-hydrolysing, carboxymethyl forming), encoded by HLV39_RS12880.
- Acetyl-CoA + Palmitoyl-CoA (n-C16:0CoA) => 3-Oxooctadecanoyl-CoA + CoA in the cytosol_14. Acetyl-CoA acyltransferase (hexadecanoyl-CoA), (r), encoded by HLV39_RS04230 or HLV39_RS11605.
- 3-Oxooctadecanoyl-CoA + CoA => Acetyl-CoA + Palmitoyl-CoA (n-C16:0CoA) in the cytosol_14. Acetyl-CoA acyltransferase (hexadecanoyl-CoA), (r), encoded by HLV39_RS04230 or HLV39_RS11605.
- H+ + NADH + Acetyl-CoA => CoA + Acetaldehyde + NAD+ in the cytosol_14. Acetaldehyde dehydrogenase (acetylating), encoded by HLV39_RS05445.
- CoA + Acetaldehyde + NAD+ => H+ + NADH + Acetyl-CoA in the cytosol_14. Acetaldehyde dehydrogenase (acetylating), encoded by HLV39_RS05445.
- Acetyl-CoA + Glycine betaine coenzyme A => CoA + 3 dehydrocarnitine coenzyme A in the cytosol_14. Glycine betaine CoA C acetyltransferase, encoded by HLV39_RS05650 or HLV39_RS09930.
- Acetyl-CoA + Dihydrolipoamide => CoA + S-Acetyldihydrolipoamide in the cytosol_14. Pyruvate dehydrogenase (dihydrolipoamide) reversible, encoded by HLV39_RS00060.
- Acetyl-CoA + ADP + Phosphate => Acetate + ATP + CoA in the cytosol_14. Acetate:CoA ligase (ADP-forming), encoded by HLV39_RS11665.
- Acetyl-CoA + 2-Oxoglutarate + H2O => H+ + 2 Hydroxybutane 1 2 4 tricarboxylate + CoA in the cytosol_14. AACT; acetyl-CoA:2-oxoglutarate C-acetyltransferase (thioester-hydrolysing, carboxymethyl forming), encoded by HLV39_RS12880.
- 2 Hydroxybutane 1 2 4 tricarboxylate + CoA => 2 H+ + Acetyl-CoA + 2-Oxoglutarate + H2O in the cytosol_14. AACT; acetyl-CoA:2-oxoglutarate C-acetyltransferase (thioester-hydrolysing, carboxymethyl forming), encoded by HLV39_RS12880.
- H+ + Acetyl-CoA + Benzoyl-CoA-c0 => CoA + Benzoyl acetyl-CoA-c0 in the cytosol_14. R05506, encoded by HLV39_RS04230 or HLV39_RS05650 or HLV39_RS10110 or HLV39_RS09930 or HLV39_RS09985 or HLV39_RS10090 or HLV39_RS10300 or HLV39_RS11605 or HLV39_RS12770 or HLV39_RS12785 and HLV39_RS09560.
- CoA + Benzoyl acetyl-CoA-c0 => H+ + Acetyl-CoA + Benzoyl-CoA-c0 in the cytosol_14. R05506, encoded by HLV39_RS04230 or HLV39_RS05650 or HLV39_RS10110 or HLV39_RS09930 or HLV39_RS09985 or HLV39_RS10090 or HLV39_RS10300 or HLV39_RS11605 or HLV39_RS12770 or HLV39_RS12785 and HLV39_RS09560.
- H+ + Acetyl-CoA + L-Lactate => Acetate + Lactoyl-CoA-c0 in the cytosol_14. R05508, no gene assigned.
- Acetyl-CoA + 5-Methylhex-4-enoyl-CoA-c0 => CoA + 7-Methyl-3-oxo-6-octenoyl-CoA-c0 in the cytosol_14. 7-methyl-3-oxo-6-octenoyl-CoA:acetyl-CoA C-acyltransferase, encoded by HLV39_RS04230 or HLV39_RS05650 or HLV39_RS10110 or HLV39_RS09930 or HLV39_RS09985 or HLV39_RS10090 or HLV39_RS10300 or HLV39_RS11605 or HLV39_RS12770 or HLV39_RS12785 and HLV39_RS09560.
- CoA + 7-Methyl-3-oxo-6-octenoyl-CoA-c0 => Acetyl-CoA + 5-Methylhex-4-enoyl-CoA-c0 in the cytosol_14. 7-methyl-3-oxo-6-octenoyl-CoA:acetyl-CoA C-acyltransferase, encoded by HLV39_RS04230 or HLV39_RS05650 or HLV39_RS10110 or HLV39_RS09930 or HLV39_RS09985 or HLV39_RS10090 or HLV39_RS10300 or HLV39_RS11605 or HLV39_RS12770 or HLV39_RS12785 and HLV39_RS09560.
- H+ + Acetyl-CoA + 3-Methylbut-2-enoyl-CoA => CoA + 5-Methyl-3-oxo-4-hexenoyl-CoA-c0 in the cytosol_14. 3-methylcrotonyl-CoA:acetyl-CoA C-acyltransferase, encoded by HLV39_RS04230 or HLV39_RS05650 or HLV39_RS10110 or HLV39_RS09930 or HLV39_RS09985 or HLV39_RS10090 or HLV39_RS10300 or HLV39_RS11605 or HLV39_RS12770 or HLV39_RS12785 and HLV39_RS09560.
- CoA + 5-Methyl-3-oxo-4-hexenoyl-CoA-c0 => H+ + Acetyl-CoA + 3-Methylbut-2-enoyl-CoA in the cytosol_14. 3-methylcrotonyl-CoA:acetyl-CoA C-acyltransferase, encoded by HLV39_RS04230 or HLV39_RS05650 or HLV39_RS10110 or HLV39_RS09930 or HLV39_RS09985 or HLV39_RS10090 or HLV39_RS10300 or HLV39_RS11605 or HLV39_RS12770 or HLV39_RS12785 and HLV39_RS09560.
- H+ + 3-Methylbut-2-enoyl-CoA + H2O => 3-Hydroxyisovaleryl-CoA-c0 in the cytosol_14. 3-Hydroxyisopentyl-CoA hydro-lyase, encoded by HLV39_RS04235 or HLV39_RS09980 or HLV39_RS10095 or HLV39_RS11610 and HLV39_RS10280.
- 3-Hydroxyisovaleryl-CoA-c0 => H+ + 3-Methylbut-2-enoyl-CoA + H2O in the cytosol_14. 3-Hydroxyisopentyl-CoA hydro-lyase, encoded by HLV39_RS04235 or HLV39_RS09980 or HLV39_RS10095 or HLV39_RS11610 and HLV39_RS10280.
- H+ + NADH + 5-Methyl-3-oxo-4-hexenoyl-CoA-c0 => 3-Hydroxy-5-methylhex-4-enoyl-CoA-c0 + NAD+ in the cytosol_14. 3-hydroxy-5-methylhex-4-enoyl-CoA:NAD+ oxidoreductase, encoded by HLV39_RS04235 or HLV39_RS09980 or HLV39_RS10095 or HLV39_RS11610 and HLV39_RS10290.
- 3-Hydroxy-5-methylhex-4-enoyl-CoA-c0 + NAD+ => H+ + NADH + 5-Methyl-3-oxo-4-hexenoyl-CoA-c0 in the cytosol_14. 3-hydroxy-5-methylhex-4-enoyl-CoA:NAD+ oxidoreductase, encoded by HLV39_RS04235 or HLV39_RS09980 or HLV39_RS10095 or HLV39_RS11610 and HLV39_RS10290.
- 3-Hydroxy-5-methylhex-4-enoyl-CoA-c0 => (2E)-5-Methylhexa-2,4-dienoyl-CoA-c0 + H2O in the cytosol_14. 3-hydroxy-5-methylhex-4-enoyl-CoA hydro-lyase, encoded by HLV39_RS04235 or HLV39_RS09980 or HLV39_RS10095 or HLV39_RS11610 and HLV39_RS10280.
- (2E)-5-Methylhexa-2,4-dienoyl-CoA-c0 + H2O => 3-Hydroxy-5-methylhex-4-enoyl-CoA-c0 in the cytosol_14. 3-hydroxy-5-methylhex-4-enoyl-CoA hydro-lyase, encoded by HLV39_RS04235 or HLV39_RS09980 or HLV39_RS10095 or HLV39_RS11610 and HLV39_RS10280.
- 2-Oxoglutarate + L-Dopa-c0 => 3-(3,4-Dihydroxyphenyl)pyruvate-c0 + L-Glutamate in the cytosol_14. 3,4-Dihydroxy-L-phenylalanine:2-oxoglutarate aminotransferase, encoded by HLV39_RS00420 or HLV39_RS00495 or HLV39_RS01365 or HLV39_RS05430 or HLV39_RS08530 or HLV39_RS12500 or HLV39_RS13475 or HLV39_RS13930.
- 3-(3,4-Dihydroxyphenyl)pyruvate-c0 + L-Glutamate => 2-Oxoglutarate + L-Dopa-c0 in the cytosol_14. 3,4-Dihydroxy-L-phenylalanine:2-oxoglutarate aminotransferase, encoded by HLV39_RS00420 or HLV39_RS00495 or HLV39_RS01365 or HLV39_RS05430 or HLV39_RS08530 or HLV39_RS12500 or HLV39_RS13475 or HLV39_RS13930.
- 2-Oxoglutarate + O2 + gamma-butyrobetaine-c0 => L-Carnitine + CO2 + Succinate in the cytosol_14. 4-Trimethylammoniobutanoate,2-oxoglutarate:oxygen oxidoreductase (3-hydroxylating), encoded by HLV39_RS11910.
- L-Carnitine + NAD+ => H+ + NADH + 3 dehydrocarnitine in the cytosol_14. Carnitine 3 dehydrogenase, no gene assigned.
- L-Carnitine => 3-Dehydroxycarnitine-c0 in the cytosol_14. 3-Dehydroxycarnitine:oxygen oxidoreductase (3-hydroxylating), encoded by HLV39_RS11910.
- 3-Dehydroxycarnitine-c0 => L-Carnitine in the cytosol_14. 3-Dehydroxycarnitine:oxygen oxidoreductase (3-hydroxylating), encoded by HLV39_RS11910.
- H+ + Succinate + Selenocystathionine-c0 => Selenocysteine + O-Succinylhomoserine-c0 in the cytosol_14. O4-succinyl-L-homoserine:L-selenocysteine Se-(3-amino-3-carboxypropyl)transferase, encoded by HLV39_RS03115.
- Selenocysteine + O-Succinylhomoserine-c0 => H+ + Succinate + Selenocystathionine-c0 in the cytosol_14. O4-succinyl-L-homoserine:L-selenocysteine Se-(3-amino-3-carboxypropyl)transferase, encoded by HLV39_RS03115.
- Succinate + Glyoxylate => D-threo-Isocitric acid-c0 in the cytosol_14. isocitrate glyoxylate-lyase (succinate-forming), encoded by HLV39_RS00760.
- D-threo-Isocitric acid-c0 + NADP+ => CO2 + 2-Oxoglutarate + NADPH in the cytosol_14. Isocitrate:NADP+ oxidoreductase (decarboxylating), encoded by HLV39_RS11155.
- 2-Oxoglutarate + L-Cysteate-c0 => 3-Sulfopyruvate-c0 + L-Glutamate in the cytosol_14. L-cysteate:2-oxoglutarate aminotransferase, encoded by HLV39_RS01865 or HLV39_RS04755 or HLV39_RS04710 or HLV39_RS06440 or HLV39_RS08235.
- 3-Sulfopyruvate-c0 + L-Glutamate => 2-Oxoglutarate + L-Cysteate-c0 in the cytosol_14. L-cysteate:2-oxoglutarate aminotransferase, encoded by HLV39_RS01865 or HLV39_RS04755 or HLV39_RS04710 or HLV39_RS06440 or HLV39_RS08235.
- 2-Oxoglutarate + 5-Hydroxy-L-tryptophan-c0 => 5-Hydroxyindolepyruvate-c0 + L-Glutamate in the cytosol_14. 5-Hydroxy-L-tryptophan:2-oxoglutarate aminotransferase, encoded by HLV39_RS01865 or HLV39_RS04755 or HLV39_RS04710 or HLV39_RS06440 or HLV39_RS08235 or HLV39_RS14540.
- 5-Hydroxyindolepyruvate-c0 + L-Glutamate => 2-Oxoglutarate + 5-Hydroxy-L-tryptophan-c0 in the cytosol_14. 5-Hydroxy-L-tryptophan:2-oxoglutarate aminotransferase, encoded by HLV39_RS01865 or HLV39_RS04755 or HLV39_RS04710 or HLV39_RS06440 or HLV39_RS08235 or HLV39_RS14540.
- Gibberellin 1-c0 + 2-Oxoglutarate + O2 => Gibberellin A8-c0 + CO2 + Succinate in the cytosol_14. (Gibberellin-1),2-oxoglutarate:oxygen oxidoreductase (2beta-hydroxylating), encoded by HLV39_RS06090 and HLV39_RS13275 and HLV39_RS13180.
- Succinate + Glyoxylate => D-erythro-Isocitric acid-c0 in the cytosol_14. isocitrate glyoxylate-lyase (succinate-forming), encoded by HLV39_RS00760.
- D-erythro-Isocitric acid-c0 + NADP+ => CO2 + 2-Oxoglutarate + NADPH in the cytosol_14. Isocitrate:NADP+ oxidoreductase (decarboxylating), encoded by HLV39_RS11155.
- Gibberellin 20-c0 + 2-Oxoglutarate + O2 => Gibberellin A29-c0 + CO2 + Succinate in the cytosol_14. (gibberellin-1),2-oxoglutarate:oxygen oxidoreductase (2beta-hydroxylating), encoded by HLV39_RS06090 and HLV39_RS13275 and HLV39_RS13180.
- 2-Oxoglutarate + L-3-Amino-isobutyrate-c0 => 2-Methyl-3-oxopropanoate + L-Glutamate in the cytosol_14. L-3-amino-isobutanoate:2-oxoglutarate aminotransferase, encoded by HLV39_RS11480.
- 2-Methyl-3-oxopropanoate + NAD+ + H2O => 2 H+ + NADH + Methylmalonate in the cytosol_14. (S)-Methylmalonate semialdehyde:NAD+ oxidoreductase, encoded by HLV39_RS00420 or HLV39_RS00495 or HLV39_RS01365 or HLV39_RS05430 or HLV39_RS06605 or HLV39_RS08530 or HLV39_RS12500 or HLV39_RS13475 or HLV39_RS13930 or HLV39_RS14040.
- H+ + NADH + 2-Methyl-3-oxopropanoate => 3-Hydroxyisobutyrate-c0 + NAD+ in the cytosol_14. 3-Hydroxy-2-methylpropanoate:NAD+ oxidoreductase, encoded by HLV39_RS14060.
- 2-Methyl-3-oxopropanoate + L-Glutamate => 2-Oxoglutarate + L-3-Amino-isobutyrate-c0 in the cytosol_14. L-3-amino-isobutanoate:2-oxoglutarate aminotransferase, encoded by HLV39_RS11480.
- Gibberellin A9-c0 + 2-Oxoglutarate + O2 => Gibberellin A51-c0 + CO2 + Succinate in the cytosol_14. (gibberellin-1),2-oxoglutarate:oxygen oxidoreductase (2beta-hydroxylating), encoded by HLV39_RS06090 and HLV39_RS13275 and HLV39_RS13180.
- Gibberellin A4-c0 + 2-Oxoglutarate + O2 => Gibberellin A34-c0 + CO2 + Succinate in the cytosol_14. (gibberellin-1),2-oxoglutarate:oxygen oxidoreductase (2beta-hydroxylating), encoded by HLV39_RS06090 and HLV39_RS13275 and HLV39_RS13180.
- H+ + 2-Oxoglutarate + Isochorismate => CO2 + Pyruvate + SHCHC-c0 in the cytosol_14. menaquinone biosynthesis protein-related, encoded by HLV39_RS12760 or HLV39_RS15705.
- SHCHC-c0 => Succinylbenzoate-c0 + H2O in the cytosol_14. (1R,6R)-6-hydroxy-2-succinylcyclohexa-2,4-diene-1-carboxylate hydrolyase (2-succinylbenzoate-forming)_c, encoded by HLX43_14800.
- Succinylbenzoate-c0 + ATP + CoA => H+ + Diphosphate + O-Succinylbenzoyl-CoA + AMP in the cytosol_14. O-Succinylbenzoate:CoA ligase (AMP-forming), encoded by HLV39_RS09880.
- O-Succinylbenzoyl-CoA => 1,4-Dihydroxy-2-naphthoate + CoA in the cytosol_14. Naphthoate synthase, encoded by HLV39_RS14050.
- H+ + O-Succinylbenzoyl-CoA => 1,4-Dihydroxy-2-naphthoyl-CoA + H2O in the cytosol_14. 4-(2-carboxyphenyl)-4-oxobutanoyl-CoA dehydratase (cyclizing)_c, encoded by HLX43_07925.
- H+ + NADH + O-Succinylbenzoyl-CoA => NAD+ + (Hydroxymethylphenyl)succinyl-CoA in the cytosol_14. 2-[hydroxy(phenyl)methyl]-succinyl-CoA dehydrogenase, encoded by HLV39_RS10180.
- NAD+ + (Hydroxymethylphenyl)succinyl-CoA => H+ + NADH + O-Succinylbenzoyl-CoA in the cytosol_14. 2-[hydroxy(phenyl)methyl]-succinyl-CoA dehydrogenase, encoded by HLV39_RS10180.
- 2-Oxoglutarate + L-Arogenate => Prephenate + L-Glutamate in the cytosol_14. L-arogenate:2-oxoglutarate aminotransferase, encoded by HLV39_RS04710.
- H+ + Prephenate => CO2 + Phenylpyruvate + H2O in the cytosol_14. Prephenate dehydratase, encoded by HLV39_RS04760.
- Phenylpyruvate + L-Tryptophan => Indolepyruvate + L-Phenylalanine in the cytosol_14. Aromatic amino acid aminotransferase phenylalanine, encoded by HLV39_RS13855.
- Indolepyruvate + L-Glutamate => 2-Oxoglutarate + L-Tryptophan in the cytosol_14. Tryptophan transaminase, encoded by HLV39_RS13855.
- 2-Oxoglutarate + ATP + Carbonic acid => H+ + Oxalosuccinate-c0 + ADP + Phosphate in the cytosol_14. R08201, encoded by HLV39_RS00660 or HLV39_RS07030 or HLV39_RS07335 or HLV39_RS10070 or HLV39_RS12810 and HLV39_RS04835 or HLV39_RS07330.
- H+ + Oxalosuccinate-c0 => CO2 + 2-Oxoglutarate in the cytosol_14. oxalosuccinate carboxy-lyase (2-oxoglutarate-forming), encoded by HLV39_RS11155.
- 2-Oxoglutarate + O2 + gamma-butyrobetaine-c0 => D-Carnitine-c0 + CO2 + Succinate in the cytosol_14. 4-Trimethylammoniobutanoate,2-oxoglutarate:oxygen oxidoreductase (3-hydroxylating), encoded by HLV39_RS11910.
- 2-Oxoglutarate + L erythro 4 Hydroxyglutamate => D-4-Hydroxy-2-oxoglutarate-c0 + L-Glutamate in the cytosol_14. L-erythro-4-hydroxyglutamate:2-oxoglutarate aminotransferase, encoded by HLV39_RS01865 or HLV39_RS04755 or HLV39_RS04710 or HLV39_RS06440 or HLV39_RS08235.
- D-4-Hydroxy-2-oxoglutarate-c0 + L-Glutamate => 2-Oxoglutarate + L erythro 4 Hydroxyglutamate in the cytosol_14. L-erythro-4-hydroxyglutamate:2-oxoglutarate aminotransferase, encoded by HLV39_RS01865 or HLV39_RS04755 or HLV39_RS04710 or HLV39_RS06440 or HLV39_RS08235.
- H+ + 2-Oxoglutarate + Isochorismate => CO2 + 2-Succinyl-5-enolpyruvyl-6-hydroxy-3-cyclohexene-1-carboxylate in the cytosol_14. 2-succinyl-5-enolpyruvyl-6-hydroxy-3-cyclohexene-1-carboxylate synthase_c, encoded by HLX43_07935.
- 2-Succinyl-5-enolpyruvyl-6-hydroxy-3-cyclohexene-1-carboxylate => Pyruvate + SHCHC-c0 in the cytosol_14. 2-succinyl-6-hydroxy-2,4-cyclohexadiene-1-carboxylate synthase_c, encoded by HLX43_07930.
- H+ + NADH + 2-Oxoglutarate => NAD+ + (S)-2-Hydroxyglutarate in the cytosol_14. (S)-alpha-hydroxyglutarate dehydrogenase, no gene assigned.
- NAD+ + (S)-2-Hydroxyglutarate => H+ + NADH + 2-Oxoglutarate in the cytosol_14. (S)-alpha-hydroxyglutarate dehydrogenase, no gene assigned.
- H+ + NADH + 2-Oxoglutarate + Ammonia => L-Glutamate + NAD+ + H2O in the cytosol_14. Glutamate dehydrogenase  NAD, encoded by HLV39_RS09165.
- 5-Oxopentanoate + L-Glutamate => 2-Oxoglutarate + 5-Aminopentanoate in the cytosol_14. 5-aminopentanoate:2-oxoglutarate aminotransferase, encoded by HLV39_RS11480.
- H+ + 2-Oxoglutarate + Ammonia + NADPH => NADP+ + L-Glutamate + H2O in the cytosol_14. Glutamate dehydrogenase (NADP), encoded by HLV39_RS10585.
- L-Glutamate => D-Glutamate in the cytosol_14. Glutamate racemase, encoded by HLV39_RS13820.
- D-Glutamate => L-Glutamate in the cytosol_14. Glutamate racemase, encoded by HLV39_RS13820.
- (S)-3-Methyl-2-oxopentanoate + L-Glutamate => 2-Oxoglutarate + L-Isoleucine in the cytosol_14. Isoleucine transaminase, encoded by HLV39_RS14540.
- 2-Oxoglutarate + O-Phospho-4-hydroxy-L-threonine => 2-Oxo-3-hydroxy-4-phosphobutanoate + L-Glutamate in the cytosol_14. O-Phospho-4-hydroxy-L-threonine:2-oxoglutarate aminotransferase, encoded by HLV39_RS04765.
- H+ + NADH + 2-Oxo-3-hydroxy-4-phosphobutanoate => 4-Phospho-D-erythronate + NAD+ in the cytosol_14. Erythronate 4-phosphate (4per) dehydrogenase, encoded by HLV39_RS08245.
- 2 H+ + NADH + 4-Phospho-D-erythronate => D-Erythrose 4-phosphate + NAD+ + H2O in the cytosol_14. Erythrose 4-phosphate dehydrogenase, encoded by HLV39_RS06150.
- D-Xylulose 5-phosphate + D-Erythrose 4-phosphate => D-Fructose 6-phosphate + Glyceraldehyde 3-phosphate in the cytosol_14. Transketolase, encoded by HLV39_RS06145.
- H+ + NADH + D-Fructose 6-phosphate => NAD+ + D-Mannitol 1-phosphate in the cytosol_14. Mannitol-1-phosphate 5-dehydrogenase, no gene assigned.
- NAD+ + D-Mannitol 1-phosphate => H+ + NADH + D-Fructose 6-phosphate in the cytosol_14. Mannitol-1-phosphate 5-dehydrogenase, no gene assigned.
- D-Fructose 6-phosphate => D-Mannose 6-phosphate in the cytosol_14. Mannose-6-phosphate isomerase, no gene assigned.
- D-Mannose 6-phosphate => D-Fructose 6-phosphate in the cytosol_14. Mannose-6-phosphate isomerase, no gene assigned.
- D-Fructose 6-phosphate => D-Glucose 6-phosphate in the cytosol_14. Glucose-6-phosphate isomerase, encoded by HLV39_RS15520.
- D-Glucose 6-phosphate => D-Glucose 1-phosphate in the cytosol_14. Phosphoglucomutase, encoded by HLV39_RS16100 or HLV39_RS09755 or HLV39_RS14920.
- H+ + UTP + D-Glucose 1-phosphate => Diphosphate + UDPglucose in the cytosol_14. UTP-glucose-1-phosphate uridylyltransferase (irreversible), encoded by HLV39_RS07835.
- D-Glucose 1-phosphate => D-Glucose 6-phosphate in the cytosol_14. Phosphoglucomutase, encoded by HLV39_RS16100 or HLV39_RS09755 or HLV39_RS14920.
- D-Glucose 6-phosphate => Glucose-1-phosphate-c0 in the cytosol_14. alpha-D-Glucose 1-phosphate 1,6-phosphomutase, encoded by HLV39_RS16100 or HLV39_RS14920.
- Glucose-1-phosphate-c0 + ATP => Diphosphate + ADPglucose in the cytosol_14. ATP:alpha-D-glucose-1-phosphate adenylyltransferase_c, encoded by HLX43_02090 and HLX43_02095.
- Glucose-1-phosphate-c0 + DTTP => Diphosphate + dTDPglucose-c0 in the cytosol_14. dTTP:alpha-D-glucose-1-phosphate thymidylyltransferase_c, encoded by HLX43_02145.
- dTDPglucose-c0 => dTDP-galactose-c0 in the cytosol_14. dTDPglucose 4-epimerase, encoded by HLV39_RS07990.
- dTDP-galactose-c0 => dTDPglucose-c0 in the cytosol_14. dTDPglucose 4-epimerase, encoded by HLV39_RS07990.
- dTDPglucose-c0 => dTDP-4-oxo-6-deoxy-D-glucose + H2O in the cytosol_14. dTDPglucose 4,6-hydro-lyase_c, encoded by HLX43_02160.
- dTDP-4-oxo-6-deoxy-D-glucose => dTDP-4-oxo-L-rhamnose in the cytosol_14. dTDP-4-dehydro-6-deoxy-D-glucose 3,5-epimerase_c, encoded by HLX43_02150.
- dTDP-4-oxo-L-rhamnose => dTDP-4-oxo-6-deoxy-D-glucose in the cytosol_14. dTDP-4-dehydro-6-deoxy-D-glucose 3,5-epimerase_c, encoded by HLX43_02150.
- H+ + dTDP-4-oxo-L-rhamnose + NADPH => dTDP-rhamnose + NADP+ in the cytosol_14. dTDP-6-deoxy-L-mannose:NADP+ 4-oxidoreductase_c, encoded by HLX43_02155.
- dTDP-rhamnose + NADP+ => H+ + dTDP-4-oxo-L-rhamnose + NADPH in the cytosol_14. dTDP-6-deoxy-L-mannose:NADP+ 4-oxidoreductase_c, encoded by HLX43_02155.
- UTP + Glucose-1-phosphate-c0 => Diphosphate + UDPglucose in the cytosol_14. UTP:alpha-D-glucose-1-phosphate uridylyltransferase_c, encoded by HLX43_05905.
- Maltotetraose + Glucose-1-phosphate-c0 => Maltopentaose + Phosphate in the cytosol_14. Maltodextrin phosphorylase (maltopentaose)_c, encoded by HLX43_13200.
- Maltopentaose + Phosphate => Maltotetraose + D-Glucose 1-phosphate in the cytosol_14. Maltodextrin phosphorylase (maltopentaose), no gene assigned.
- Maltotetraose => Maltosyltrehalose in the cytosol_14. Maltooligosyltrehalose synthase (maltotetraose), no gene assigned.
- H2O + Maltosyltrehalose => Maltose + Trehalose in the cytosol_14. Maltooligosyltrehalose trehalohydrolase (maltosyltrehalose), no gene assigned.
- Maltose + Phosphate => Maltose 6'-phosphate + H2O in the cytosol_14. MNXR86162, encoded by HLV39_RS13720.
- Maltose 6'-phosphate + H2O => D-Glucose 6-phosphate + D-Glucose in the cytosol_14. Maltose-6'-phosphate 6-phosphoglucohydrolase_c, encoded by HLX43_08040.
- H+ + D-Glucose 6-phosphate + ADP => D-Glucose + ATP in the cytosol_14. ATP:D-glucose 6-phosphotransferase_c, encoded by HLX43_02530.
- D-Glucose => beta-D-Glucose-c0 in the cytosol_14. D-glucose 1-epimerase_c, encoded by HLX43_13530.
- beta-D-Glucose-c0 + 1F-beta-D-Fructosylsucrose-c0 => 2 Sucrose in the cytosol_14. sucrose:sucrose 1'-beta-D-fructosyltransferase, encoded by HLV39_RS08565.
- Sucrose + H2O => D-Fructose + D-Glucose in the cytosol_14. Sucrose hydrolyzing enzyme, no gene assigned.
- D-Fructose + ATP => H+ + D-Fructose 6-phosphate + ADP in the cytosol_14. Hexokinase (D-fructose:ATP), no gene assigned.
- H+ + NADH + D-Fructose 6-phosphate => D-Sorbitol 6-phosphate + NAD+ in the cytosol_14. Sorbitol-6-phosphate dehydrogenase, encoded by HLV39_RS02065.
- D-Sorbitol 6-phosphate + NAD+ => H+ + NADH + D-Fructose 6-phosphate in the cytosol_14. Sorbitol-6-phosphate dehydrogenase, encoded by HLV39_RS02065.
- D-Fructose 6-phosphate + D-Erythrose 4-phosphate => Sedoheptulose 7-phosphate + Glyceraldehyde 3-phosphate in the cytosol_14. Transaldolase, encoded by HLV39_RS09040.
- Sedoheptulose 7-phosphate + Glyceraldehyde3-phosphate-c0 => D-Fructose 6-phosphate + D-Erythrose 4-phosphate in the cytosol_14. sedoheptulose-7-phosphate:D-glyceraldehyde-3-phosphate glyceronetransferase, encoded by HLV39_RS09040.
- D-Fructose 6-phosphate + Glyceraldehyde 3-phosphate => D-Xylulose 5-phosphate + D-Erythrose 4-phosphate in the cytosol_14. Transketolase, encoded by HLV39_RS06145.
- D-Xylulose 5-phosphate + Formaldehyde => Dihydroxyacetone + Glyceraldehyde3-phosphate-c0 in the cytosol_14. D-Xylulose-5-phosphate:formaldehyde glycolaldehydetransferase, encoded by HLV39_RS06145.
- ATP + Dihydroxyacetone => H+ + ADP + Dihydroxyacetone phosphate in the cytosol_14. ATP:glycerone phosphotransferase, no gene assigned.
- H+ + NADH + Dihydroxyacetone phosphate => Glycerol 3-phosphate + NAD+ in the cytosol_14. sn-Glycerol-3-phosphate:NAD+ 2-oxidoreductase, encoded by HLV39_RS03345.
- Glycerol 3-phosphate + Dodecanoyl-ACP (n-C12:0ACP) => 1-dodecanoyl-sn-glycerol 3-phosphate + Acyl carrier protein in the cytosol_14. Glycerol-3-phosphate acyltransferase (C12:0), encoded by HLV39_RS08600 or HLV39_RS13810.
- H+ + 1-dodecanoyl-sn-glycerol 3-phosphate + Dodecanoyl-ACP-c0 => 1,2-didodecanoyl-sn-glycerol 3-phosphate + ACP-c0 in the cytosol_14. 1-tetradecanoyl-sn-glycerol 3-phosphate O-acyltransferase (n-C12:0), encoded by HLV39_RS12615.
- ATP + tetradecenoate + ACP-c0 => 2 H+ + Diphosphate + Tetradecenoyl-ACP-c0 + AMP in the cytosol_14. acyl-[acyl-carrier-protein] synthetase  (n-C14:1)_c, encoded by HLX43_13935 and HLX43_08110.
- Tetradecenoyl-ACP-c0 + 1-tetradec-7-enoyl-sn-glycerol 3-phosphate => 1,2-ditetradec-7-enoyl-sn-glycerol 3-phosphate + ACP-c0 in the cytosol_14. 1-tetradec-7-enoyl-sn-glycerol 3-phosphate O-acyltransferase (n-C14:1), encoded by HLV39_RS12615.
- Decanoate (n-C10:0) + ATP + ACP-c0 => H+ + Diphosphate + AMP + Decanoyl-ACP-c0 in the cytosol_14. acyl-[acyl-carrier-protein] synthetase  (n-C10:0)_c, encoded by HLX43_13935 and HLX43_08110.
- Decanoyl-ACP-c0 + H2O => H+ + Decanoate (n-C10:0) + ACP-c0 in the cytosol_14. R08158, no gene assigned.
- Decanoate (n-C10:0) + ATP + CoA => H+ + Decanoyl-CoA (n-C10:0CoA) + Diphosphate + AMP in the cytosol_14. RXN-13614.c, encoded by HLV39_RS04510.
- Decanoyl-CoA (n-C10:0CoA) + NAD+ => H+ + NADH + Trans-Dec-2-enoyl-CoA in the cytosol_14. Acyl-CoA dehydrogenase (decanoyl-CoA), encoded by HLV39_RS01255.
- H+ + Trans-Dec-2-enoyl-CoA + NADPH => Decanoyl-CoA (n-C10:0CoA) + NADP+ in the cytosol_14. trans-Dec-2-enoyl-CoA reductase, encoded by HLV39_RS07050.
- Decanoyl-CoA (n-C10:0CoA) + FAD => Trans-Dec-2-enoyl-CoA + FADH2 in the cytosol_14. Acyl-CoA dehydrogenase (decanoyl-CoA), encoded by HLV39_RS01255 or HLV39_RS01875 or HLV39_RS07260 or HLV39_RS10125 or HLV39_RS09955 or HLV39_RS09925 or HLV39_RS09995 or HLV39_RS10085.
- H+ + NADH + Trans-Dec-2-enoyl-CoA => NAD+ + Decanoyl CoA C31H50N7O17P3S in the cytosol_14. Acyl CoA dehydrogenase  decanoyl CoA, encoded by HLV39_RS07040.
- NAD+ + Decanoyl CoA C31H50N7O17P3S => H+ + NADH + Trans-Dec-2-enoyl-CoA in the cytosol_14. Acyl CoA dehydrogenase  decanoyl CoA, encoded by HLV39_RS07040.
- Trans-Dec-2-enoyl-CoA + FADH2 => Decanoyl-CoA (n-C10:0CoA) + FAD in the cytosol_14. Acyl-CoA dehydrogenase (decanoyl-CoA), encoded by HLV39_RS01255 or HLV39_RS01875 or HLV39_RS07260 or HLV39_RS10125 or HLV39_RS09955 or HLV39_RS09925 or HLV39_RS09995 or HLV39_RS10085.
- Decanoyl-CoA (n-C10:0CoA) + H2O => H+ + Decanoate (n-C10:0) + CoA in the cytosol_14. Fatty-acid-CoA thioesterase (decanoate), encoded by HLV39_RS01170.
- 2 H+ + NADH + Decanoate (n-C10:0) => Decanal-c0 + NAD+ + H2O in the cytosol_14. aldehyde dehydrogenase [NAD(P)+], encoded by HLV39_RS00420 or HLV39_RS00495 or HLV39_RS05430 or HLV39_RS08530 or HLV39_RS12500 or HLV39_RS13475 or HLV39_RS13930.
- Decanal-c0 + NAD+ + H2O => 2 H+ + NADH + Decanoate (n-C10:0) in the cytosol_14. aldehyde dehydrogenase [NAD(P)+], encoded by HLV39_RS00420 or HLV39_RS00495 or HLV39_RS05430 or HLV39_RS08530 or HLV39_RS12500 or HLV39_RS13475 or HLV39_RS13930.
- H+ + Decanoyl-CoA (n-C10:0CoA) + FAD-c0 => Trans-Dec-2-enoyl-CoA + FADH2 in the cytosol_14. Decanoyl-CoA:(acceptor) 2,3-oxidoreductase, encoded by HLV39_RS02510 or HLV39_RS06885 or HLV39_RS07255 or HLV39_RS07260 or HLV39_RS08525 or HLV39_RS09925 or HLV39_RS10085.
- Trans-Dec-2-enoyl-CoA + H2O => (S)-3-Hydroxydecanoyl-CoA in the cytosol_14. 3-hydroxyacyl-CoA dehydratase (3-hydroxydecanoyl-CoA), encoded by HLV39_RS04235 or HLV39_RS03725 or HLV39_RS14050.
- (S)-3-Hydroxydecanoyl-CoA => Trans-Dec-2-enoyl-CoA + H2O in the cytosol_14. 3-hydroxyacyl-CoA dehydratase (3-hydroxydecanoyl-CoA), encoded by HLV39_RS04235 or HLV39_RS03725 or HLV39_RS14050.
- Trans-Dec-2-enoyl-CoA + H2O => (R)-Hydroxydecanoyl-CoA in the cytosol_14. 3 hydroxyacyl Coa dehydratase   3R  3 hydroxydecanoyl CoA, encoded by HLV39_RS09945.
- (R)-Hydroxydecanoyl-CoA => Trans-Dec-2-enoyl-CoA + H2O in the cytosol_14. 3 hydroxyacyl Coa dehydratase   3R  3 hydroxydecanoyl CoA, encoded by HLV39_RS09945.
- Trans-Dec-2-enoyl-CoA + FADH2 => H+ + Decanoyl-CoA (n-C10:0CoA) + FAD-c0 in the cytosol_14. Decanoyl-CoA:(acceptor) 2,3-oxidoreductase, encoded by HLV39_RS02510 or HLV39_RS06885 or HLV39_RS07255 or HLV39_RS07260 or HLV39_RS08525 or HLV39_RS09925 or HLV39_RS10085.
- Decanoyl-CoA (n-C10:0CoA) + O2 => Trans-Dec-2-enoyl-CoA + Hydrogen peroxide in the cytosol_14. acyl-CoA oxidase, encoded by HLV39_RS10115.
- H+ + FAD-c0 + D-Gluconate => FADH2 + 2-Dehydro-D-gluconate-c0 in the cytosol_14. D-Gluconate:(acceptor) 2-oxidoreductase, encoded by HLV39_RS06465 or HLV39_RS08965.
- NADP+ + 2-Dehydro-D-gluconate-c0 => H+ + NADPH + 2,5-diketo-D-gluconate in the cytosol_14. 2-dehydro-D-gluconate:NADP+ 2-oxidoreductase_c, encoded by HLX43_04920.
- H+ + NADPH + 2,5-diketo-D-gluconate => NADP+ + 2-Dehydro-D-gluconate-c0 in the cytosol_14. 2-dehydro-D-gluconate:NADP+ 2-oxidoreductase_c, encoded by HLX43_04920.
- H+ + FAD-c0 + D-Sorbitol => FADH2 + L-Sorbose-c0 in the cytosol_14. D-Sorbitol:(acceptor) 1-oxidoreductase, encoded by HLV39_RS06465.
- L-Sorbose-c0 + Protein N-pros-phosphohistidine => L-Sorbose 1P + Protein histidine in the cytosol_14. Protein-N(pai)-phosphohistidine:sugar N(pai)-phosphotransferase_c, encoded by HLX43_11875.
- L-Sorbose 1P + Protein histidine => L-Sorbose-c0 + Protein N-pros-phosphohistidine in the cytosol_14. Protein-N(pai)-phosphohistidine:sugar N(pai)-phosphotransferase_c, encoded by HLX43_11875.
- Dulcose + Protein N-pros-phosphohistidine => Galactitol 1-phosphate + Protein histidine in the cytosol_14. Protein-N(pai)-phosphohistidine:sugar N(pai)-phosphotransferase_c, encoded by HLX43_13400 or HLX43_13415 or HLX43_13420.
- Galactitol 1-phosphate + Protein histidine => Dulcose + Protein N-pros-phosphohistidine in the cytosol_14. Protein-N(pai)-phosphohistidine:sugar N(pai)-phosphotransferase_c, encoded by HLX43_13400 or HLX43_13415 or HLX43_13420.
- Galactitol 1-phosphate + NAD+ => H+ + NADH + D-Tagatose 6-phosphate in the cytosol_14. Galactitol-1-phosphate dehydrogenase, no gene assigned.
- UTP + D-Tagatose 6-phosphate => H+ + UDP + D-Tagatose 1,6-biphosphate in the cytosol_14. UT6PT, encoded by HLV39_RS13230.
- H+ + D-Tagatose 1,6-biphosphate + ADP => D-Tagatose 6-phosphate + ATP in the cytosol_14. ATP:D-tagatose-6-phosphate 1-phosphotransferase_c, encoded by HLX43_13430.
- D-Tagatose 6-phosphate + ATP => H+ + D-Tagatose 1,6-biphosphate + ADP in the cytosol_14. ATP:D-tagatose-6-phosphate 1-phosphotransferase_c, encoded by HLX43_13430.
- H+ + NADH + D-Tagatose 6-phosphate => Galactitol 1-phosphate + NAD+ in the cytosol_14. Galactitol-1-phosphate dehydrogenase, no gene assigned.
- H+ + Dodecanoyl-CoA (n-C12:0CoA) + FAD-c0 => Trans-Dodec-2-enoyl-CoA + FADH2 in the cytosol_14. Lauroyl-CoA:(acceptor) 2,3-oxidoreductase, encoded by HLV39_RS02510 or HLV39_RS06885 or HLV39_RS07255 or HLV39_RS07260 or HLV39_RS08525 or HLV39_RS09925 or HLV39_RS10085.
- H+ + Trans-Dodec-2-enoyl-CoA + NADPH => Dodecanoyl-CoA (n-C12:0CoA) + NADP+ in the cytosol_14. trans-Dodec-2-enoyl-CoA reductase, encoded by HLV39_RS07050.
- Dodecanoyl-CoA (n-C12:0CoA) + NAD+ => H+ + NADH + Trans-Dodec-2-enoyl-CoA in the cytosol_14. Acyl-CoA dehydrogenase (dodecanoyl-CoA), encoded by HLV39_RS01255.
- Trans-Dodec-2-enoyl-CoA + FADH2 => Dodecanoyl-CoA (n-C12:0CoA) + FAD in the cytosol_14. Acyl-CoA dehydrogenase (dodecanoyl-CoA), encoded by HLV39_RS01255 or HLV39_RS01875 or HLV39_RS07260 or HLV39_RS10125 or HLV39_RS09955 or HLV39_RS09925 or HLV39_RS09995 or HLV39_RS10085.
- Dodecanoyl-CoA (n-C12:0CoA) + FAD => Trans-Dodec-2-enoyl-CoA + FADH2 in the cytosol_14. Acyl-CoA dehydrogenase (dodecanoyl-CoA), encoded by HLV39_RS01255 or HLV39_RS01875 or HLV39_RS07260 or HLV39_RS10125 or HLV39_RS09955 or HLV39_RS09925 or HLV39_RS09995 or HLV39_RS10085.
- Trans-Dodec-2-enoyl-CoA + H2O => (S)-3-Hydroxydodecanoyl-CoA in the cytosol_14. 3-hydroxyacyl-CoA dehydratase (3-hydroxydodecanoyl-CoA), encoded by HLV39_RS04235 or HLV39_RS03725 or HLV39_RS14050.
- (S)-3-Hydroxydodecanoyl-CoA => Trans-Dodec-2-enoyl-CoA + H2O in the cytosol_14. 3-hydroxyacyl-CoA dehydratase (3-hydroxydodecanoyl-CoA), encoded by HLV39_RS04235 or HLV39_RS03725 or HLV39_RS14050.
- Trans-Dodec-2-enoyl-CoA + H2O => (R)-3-Hydroxydodecanoyl-CoA in the cytosol_14. 3 hydroxyacyl Coa dehydratase   3R  3 hydroxydodecanoyl CoA, encoded by HLV39_RS09945.
- (R)-3-Hydroxydodecanoyl-CoA => Trans-Dodec-2-enoyl-CoA + H2O in the cytosol_14. 3 hydroxyacyl Coa dehydratase   3R  3 hydroxydodecanoyl CoA, encoded by HLV39_RS09945.
- Trans-Dodec-2-enoyl-CoA + FADH2 => H+ + Dodecanoyl-CoA (n-C12:0CoA) + FAD-c0 in the cytosol_14. Lauroyl-CoA:(acceptor) 2,3-oxidoreductase, encoded by HLV39_RS02510 or HLV39_RS06885 or HLV39_RS07255 or HLV39_RS07260 or HLV39_RS08525 or HLV39_RS09925 or HLV39_RS10085.
- Dodecanoyl-CoA (n-C12:0CoA) + H2O => H+ + Dodecanoate (n-C12:0) + CoA in the cytosol_14. Fatty-acid-CoA thioesterase (dodecanoate), encoded by HLV39_RS01170.
- ATP + Dodecanoate (n-C12:0) + CoA => Diphosphate + Dodecanoyl-CoA (n-C12:0CoA) + AMP in the cytosol_14. Long-Chain-Fatty-Acid Coenzyme A Ligase, encoded by HLV39_RS02910.
- Dodecanoyl-CoA (n-C12:0CoA) + O2 => Trans-Dodec-2-enoyl-CoA + Hydrogen peroxide in the cytosol_14. acyl-CoA oxidase, encoded by HLV39_RS10115.
- H+ + Trans-Dodec-2-enoyl-CoA => (3Z)-Dodecenoyl-CoA-c0 in the cytosol_14. 3-cis-Dodecenoyl-CoA delta3-cis-delta2-trans-isomerase, encoded by HLV39_RS04235 or HLV39_RS09980 or HLV39_RS10095 or HLV39_RS11610.
- (3Z)-Dodecenoyl-CoA-c0 => H+ + Trans-Dodec-2-enoyl-CoA in the cytosol_14. 3-cis-Dodecenoyl-CoA delta3-cis-delta2-trans-isomerase, encoded by HLV39_RS04235 or HLV39_RS09980 or HLV39_RS10095 or HLV39_RS11610.
- 2 H+ + NADH + Dodecanoate (n-C12:0) => Dodecanal-c0 + NAD+ + H2O in the cytosol_14. aldehyde dehydrogenase [NAD(P)+], encoded by HLV39_RS00420 or HLV39_RS00495 or HLV39_RS05430 or HLV39_RS08530 or HLV39_RS12500 or HLV39_RS13475 or HLV39_RS13930.
- Dodecanal-c0 + NAD+ + H2O => 2 H+ + NADH + Dodecanoate (n-C12:0) in the cytosol_14. aldehyde dehydrogenase [NAD(P)+], encoded by HLV39_RS00420 or HLV39_RS00495 or HLV39_RS05430 or HLV39_RS08530 or HLV39_RS12500 or HLV39_RS13475 or HLV39_RS13930.
- 2 H+ + Dodecanoate (n-C12:0) + Glycerol 3-phosphate => 2-dodecanoyl-sn-glycerol 3-phosphate + H2O in the cytosol_14. Lysophospholipase L2 (2-acylglycerophosphotidate, n-C12:0)_c, encoded by HLX43_05550 and HLX43_10350.
- 2-dodecanoyl-sn-glycerol 3-phosphate + H2O => 2 H+ + Dodecanoate (n-C12:0) + Glycerol 3-phosphate in the cytosol_14. Lysophospholipase L2 (2-acylglycerophosphotidate, n-C12:0)_c, encoded by HLX43_05550 and HLX43_10350.
- H+ + Dodecanoate (n-C12:0) + Glycerol 3-phosphate => 1-dodecanoyl-sn-glycerol 3-phosphate + H2O in the cytosol_14. Lysophospholipase L1 (2-acylglycerophosphotidate, n-C12:0) (periplasm)_c, encoded by HLX43_05550 and HLX43_10350.
- 1-dodecanoyl-sn-glycerol 3-phosphate + H2O => H+ + Dodecanoate (n-C12:0) + Glycerol 3-phosphate in the cytosol_14. Lysophospholipase L1 (2-acylglycerophosphotidate, n-C12:0) (periplasm)_c, encoded by HLX43_05550 and HLX43_10350.
- H+ + Dodecanoate (n-C12:0) + Glycerophosphoethanolamine => 2-Acyl-sn-glycero-3-phosphoethanolamine dodecanoyl + H2O in the cytosol_14. Lysophospholipase L2 (2-acylglycerophosphoethanolamine, n-C12:0)_c, encoded by HLX43_05550 and HLX43_10350.
- 2-Acyl-sn-glycero-3-phosphoethanolamine dodecanoyl + H2O => H+ + Dodecanoate (n-C12:0) + Glycerophosphoethanolamine in the cytosol_14. Lysophospholipase L2 (2-acylglycerophosphoethanolamine, n-C12:0)_c, encoded by HLX43_05550 and HLX43_10350.
- H+ + Glycerophosphoglycerol + Dodecanoate (n-C12:0) => 2-Acyl-sn-glycero-3-phosphoglycerol dodecanoyl + H2O in the cytosol_14. Lysophospholipase L2 (2-acylglycerophosphoglycerol, n-C12:0)_c, encoded by HLX43_05550 and HLX43_10350.
- 2-Acyl-sn-glycero-3-phosphoglycerol dodecanoyl + H2O => H+ + Glycerophosphoglycerol + Dodecanoate (n-C12:0) in the cytosol_14. Lysophospholipase L2 (2-acylglycerophosphoglycerol, n-C12:0)_c, encoded by HLX43_05550 and HLX43_10350.
- Glycerophosphoglycerol + H2O => H+ + Glycerol 3-phosphate + Glycerol in the cytosol_14. Glycerophosphodiester phosphodiesterase (Glycerophosphoglycerol), encoded by HLV39_RS09055.
- Cis-tetradec-7-enoyl-[acyl-carrier protein] (n-C14:1) + Glycerol 3-phosphate => Acyl carrier protein + 1-tetradec-7-enoyl-sn-glycerol 3-phosphate in the cytosol_14. Glycerol-3-phosphate acyltransferase (C14:1), encoded by HLV39_RS08600 or HLV39_RS13810.
- 1-tetradec-7-enoyl-sn-glycerol 3-phosphate + H2O => 2 H+ + Glycerol 3-phosphate + tetradecenoate in the cytosol_14. Lysophospholipase L1 (2-acylglycerophosphotidate, n-C14:1) (periplasm)_c, encoded by HLX43_05550 and HLX43_10350.
- Glycerol 3-phosphate + Cis-hexadec-9-enoyl-[acyl-carrier protein] (n-C16:1) => Acyl carrier protein + 1-hexadec-9-enoyl-sn-glycerol 3-phosphate in the cytosol_14. Glycerol-3-phosphate acyltransferase (C16:1), encoded by HLV39_RS08600 or HLV39_RS13810.
- H2O + 1-hexadec-9-enoyl-sn-glycerol 3-phosphate => 2 H+ + Glycerol 3-phosphate + hexadecenoate in the cytosol_14. Lysophospholipase L1 (2-acylglycerophosphotidate, n-C16:1) (periplasm)_c, encoded by HLX43_05550 and HLX43_10350.
- FAD + Glycerol 3-phosphate => FADH2 + Dihydroxyacetone phosphate in the cytosol_14. Glycerol-3-phosphate dehydrogenase (FAD), encoded by HLV39_RS03400.
- H+ + NADPH + Dihydroxyacetone phosphate => NADP+ + Glycerol 3-phosphate in the cytosol_14. sn-Glycerol-3-phosphate:NADP+ 2-oxidoreductase, encoded by HLV39_RS03345.
- Menaquinone 7 + Glycerol 3-phosphate => Menaquinol 7 + Dihydroxyacetone phosphate in the cytosol_14. Glycerol 3 phosphate dehydrogenase  menaquinone 7, encoded by HLV39_RS03400 or HLV39_RS08365.
- Dihydroxyacetone phosphate + H2O => Dihydroxyacetone + Phosphate in the cytosol_14. Glycerone phosphate phosphohydrolase, encoded by HLV39_RS05110.
- H+ + NADH + Dihydroxyacetone => NAD+ + Glycerol in the cytosol_14. glycerol:NAD+ 2-oxidoreductase_c, encoded by HLX43_04300 and HLX43_04385.
- NADP+ + Glycerol => H+ + D-Glyceraldehyde + NADPH in the cytosol_14. Glycerol:NADP+ oxidoreductase, encoded by HLV39_RS04640.
- H+ + NADH + D-Glyceraldehyde => NAD+ + Glycerol in the cytosol_14. Alcohol dehydrogenase (glycerol), encoded by HLV39_RS00420 or HLV39_RS00495 or HLV39_RS02575 or HLV39_RS03215 or HLV39_RS10030 or HLV39_RS10545 or HLV39_RS13935.
- NAD+ + Glycerol => H+ + NADH + Dihydroxyacetone in the cytosol_14. glycerol:NAD+ 2-oxidoreductase_c, encoded by HLX43_04300 and HLX43_04385.
- NAD+ + Glycerol => H+ + NADH + D-Glyceraldehyde in the cytosol_14. Alcohol dehydrogenase (glycerol), encoded by HLV39_RS00420 or HLV39_RS00495 or HLV39_RS02575 or HLV39_RS03215 or HLV39_RS10030 or HLV39_RS10545 or HLV39_RS13935.
- D-Glyceraldehyde + NAD+ + H2O => 2 H+ + NADH + (R)-Glycerate in the cytosol_14. D-Glyceraldehyde dehydrogenase, encoded by HLV39_RS00420 or HLV39_RS00495 or HLV39_RS05430 or HLV39_RS06605 or HLV39_RS12500 or HLV39_RS13930.
- D-Glyceraldehyde + Dihydroxyacetone phosphate => D-Fructose 1-phosphate in the cytosol_14. D Fructose 1 phosphate D glyceraldehyde 3 phosphate lyase, encoded by HLV39_RS06160.
- D-Fructose 1-phosphate => D-Glyceraldehyde + Dihydroxyacetone phosphate in the cytosol_14. D Fructose 1 phosphate D glyceraldehyde 3 phosphate lyase, encoded by HLV39_RS06160.
- H+ + D-Glyceraldehyde + NADPH => NADP+ + Glycerol in the cytosol_14. Glycerol:NADP+ oxidoreductase, encoded by HLV39_RS04640.
- H+ + Glycerol + Carboxylic acid-c0 => H2O + Glyceride-c0 in the cytosol_14. monoacylglycerol acylhydrolase, encoded by HLV39_RS06965.
- H2O + Glyceride-c0 => H+ + Glycerol + Carboxylic acid-c0 in the cytosol_14. monoacylglycerol acylhydrolase, encoded by HLV39_RS06965.
- H+ + Carboxylic acid-c0 + 1,2-Diacyl-sn-glycerol-c0 => H2O + Triglyceride-c0 in the cytosol_14. triacylglycerol acylhydrolase, encoded by HLV39_RS06965.
- H2O + Triglyceride-c0 => H+ + Carboxylic acid-c0 + 1,2-Diacyl-sn-glycerol-c0 in the cytosol_14. triacylglycerol acylhydrolase, encoded by HLV39_RS06965.
- Acyl-CoA-c0 + 1,2-Diacyl-sn-glycerol-c0 => H+ + CoA + Triglyceride-c0 in the cytosol_14. acyl-CoA:1,2-diacyl-sn-glycerol O-acyltransferase, encoded by HLV39_RS06030.
- Triglyceride-c0 + Lysophospholipid-c0 => Phospholipid-c0 + 1,2-Diacyl-sn-glycerol-c0 in the cytosol_14. Phospholipid:1,2-diacyl-sn-glycerol O-acyltransferase, encoded by HLV39_RS01830 or HLV39_RS07530.
- Phospholipid-c0 + 1,2-Diacyl-sn-glycerol-c0 => Triglyceride-c0 + Lysophospholipid-c0 in the cytosol_14. Phospholipid:1,2-diacyl-sn-glycerol O-acyltransferase, encoded by HLV39_RS01830 or HLV39_RS07530.